Penicillin and cephalosporin biosynthesis in Marinithermus hydrothermalis (strain DSM 14884 / JCM 11576 / T1)
Subsystem of Path2Models BMID000000140321, a genome-scale metabolic model of Marinithermus hydrothermalis (strain DSM 14884 / JCM 11576 / T1). It holds 2 reactions and 2 genes.
The model assigns no subsystems; reactions are grouped by the KEGG pathway of their KEGG reaction, so a group may be only a fragment of its pathway. Arrows are two-way because the pipeline did not curate directions.

reaction | equation | compartment | EC | gene rule | PMID
MNXR56509_i: Penicillin amidohydrolase | H2O + penicillin <-> 6-aminopenicillanic acid zwitterion + fatty acid anion | intracellular | 3.5.1.11 | Marky_1954 | -
MNXR60098_i: Acyl-CoA:isopenicillin N N-acyltransferase | CoA + L-2-aminoadipate + penicillin <-> isopenicillin N(1-) + H2O + acyl-CoA | intracellular | 2.3.1.164 | Marky_2050 | -

Genes: Marky_1954, Marky_2050